Integrated stress response (ISR) signaling pathway - Thauera humireducens SgZ-1
KEGG pathway thu04156
Organism: Thauera humireducens SgZ-1 (Prokaryotes > Bacteria > Betaproteobacteria > Thauera)
Projected from a reference pathway through KEGG orthologs, so not all of it need apply to this organism.
Class: Cellular Processes > Cell growth and death

Genes
* AC731_000525: molecular chaperone HtpG [K04079]
* AC731_001705: tRNA-Met [K14230]
* AC731_010705: tRNA-Met [K14230]
* AC731_017885: tRNA-Met [K14230]
* dnaK (AC731_000815): molecular chaperone DnaK [K04043]
* groEL (AC731_010385): molecular chaperone GroEL [K04077; EC 5.6.1.7]
